One subsystem of ecModel (SysBioChalmers/EnzymeConstrained_humanModels), a genome-scale metabolic model of Homo sapiens: 490 reactions and 97 genes (part 3 of 3).

344. (No24)
   4.7893e-05 prot_Q92506 [extracellular] + pmet_HMR_1813 [endoplasmic reticulum] -> 5beta-cholestane-3alpha,7alpha,12alpha,24s,25-pentol [endoplasmic reticulum] + NADP+ [endoplasmic reticulum]
   Genes: HSD17B8

345. (No25)
   4.7893e-05 prot_C9JRZ8 [extracellular] + pmet_HMR_1813 [endoplasmic reticulum] -> 5beta-cholestane-3alpha,7alpha,12alpha,24s,25-pentol [endoplasmic reticulum] + NADP+ [endoplasmic reticulum]
   Genes: AKR1B15

346. (No26)
   1.5518e-06 prot_Q9HBH5 [extracellular] + pmet_HMR_1813 [endoplasmic reticulum] -> 5beta-cholestane-3alpha,7alpha,12alpha,24s,25-pentol [endoplasmic reticulum] + NADP+ [endoplasmic reticulum]
   Genes: RDH14

347. (reversible) (No2)
   0.0015753 prot_Q9H2F3 [extracellular] + pmet_HMR_1813_REV [endoplasmic reticulum] -> 3alpha,7alpha,12alpha,25-tetrahydroxy-5beta-cholestane-24-one [endoplasmic reticulum] + H+ [endoplasmic reticulum] + NADPH [endoplasmic reticulum]
   Genes: HSD3B7

348. (reversible) (No3)
   1.1067e-06 prot_Q13268 [extracellular] + pmet_HMR_1813_REV [endoplasmic reticulum] -> 3alpha,7alpha,12alpha,25-tetrahydroxy-5beta-cholestane-24-one [endoplasmic reticulum] + H+ [endoplasmic reticulum] + NADPH [endoplasmic reticulum]
   Genes: DHRS2

349. (reversible) (No4)
   1.1067e-06 prot_Q9BUP3 [extracellular] + pmet_HMR_1813_REV [endoplasmic reticulum] -> 3alpha,7alpha,12alpha,25-tetrahydroxy-5beta-cholestane-24-one [endoplasmic reticulum] + H+ [endoplasmic reticulum] + NADPH [endoplasmic reticulum]
   Genes: HTATIP2

350. (reversible) (No5)
   0.15432 prot_Q8IZV5 [extracellular] + pmet_HMR_1813_REV [endoplasmic reticulum] -> 3alpha,7alpha,12alpha,25-tetrahydroxy-5beta-cholestane-24-one [endoplasmic reticulum] + H+ [endoplasmic reticulum] + NADPH [endoplasmic reticulum]
   Genes: RDH10

351. (reversible) (No6)
   1.1067e-06 prot_Q5I0G3 [extracellular] + pmet_HMR_1813_REV [endoplasmic reticulum] -> 3alpha,7alpha,12alpha,25-tetrahydroxy-5beta-cholestane-24-one [endoplasmic reticulum] + H+ [endoplasmic reticulum] + NADPH [endoplasmic reticulum]
   Genes: MDH1B

352. (reversible) (No7)
   1.1067e-06 prot_Q96NR8 [extracellular] + pmet_HMR_1813_REV [endoplasmic reticulum] -> 3alpha,7alpha,12alpha,25-tetrahydroxy-5beta-cholestane-24-one [endoplasmic reticulum] + H+ [endoplasmic reticulum] + NADPH [endoplasmic reticulum]
   Genes: RDH12

353. (reversible) (No8)
   1.1067e-06 prot_Q8N4T8 [extracellular] + pmet_HMR_1813_REV [endoplasmic reticulum] -> 3alpha,7alpha,12alpha,25-tetrahydroxy-5beta-cholestane-24-one [endoplasmic reticulum] + H+ [endoplasmic reticulum] + NADPH [endoplasmic reticulum]
   Genes: CBR4

354. (reversible) (No9)
   1.1067e-06 prot_Q13363 [extracellular] + pmet_HMR_1813_REV [endoplasmic reticulum] -> 3alpha,7alpha,12alpha,25-tetrahydroxy-5beta-cholestane-24-one [endoplasmic reticulum] + H+ [endoplasmic reticulum] + NADPH [endoplasmic reticulum]
   Genes: CTBP1

355. (reversible) (No10)
   1.1067e-06 prot_Q8NBN7 [extracellular] + pmet_HMR_1813_REV [endoplasmic reticulum] -> 3alpha,7alpha,12alpha,25-tetrahydroxy-5beta-cholestane-24-one [endoplasmic reticulum] + H+ [endoplasmic reticulum] + NADPH [endoplasmic reticulum]
   Genes: RDH13

356. (reversible) (No11)
   0.00054825 prot_Q9BUT1 [extracellular] + pmet_HMR_1813_REV [endoplasmic reticulum] -> 3alpha,7alpha,12alpha,25-tetrahydroxy-5beta-cholestane-24-one [endoplasmic reticulum] + H+ [endoplasmic reticulum] + NADPH [endoplasmic reticulum]
   Genes: BDH2

357. (reversible) (No12)
   1.1067e-06 prot_Q7Z5J1 [extracellular] + pmet_HMR_1813_REV [endoplasmic reticulum] -> 3alpha,7alpha,12alpha,25-tetrahydroxy-5beta-cholestane-24-one [endoplasmic reticulum] + H+ [endoplasmic reticulum] + NADPH [endoplasmic reticulum]
   Genes: HSD11B1L

358. (reversible) (No13)
   1.1067e-06 prot_Q8NEX9 [extracellular] + pmet_HMR_1813_REV [endoplasmic reticulum] -> 3alpha,7alpha,12alpha,25-tetrahydroxy-5beta-cholestane-24-one [endoplasmic reticulum] + H+ [endoplasmic reticulum] + NADPH [endoplasmic reticulum]
   Genes: SDR9C7

359. (reversible) (No14)
   0.013889 prot_Q8N3Y7 [extracellular] + pmet_HMR_1813_REV [endoplasmic reticulum] -> 3alpha,7alpha,12alpha,25-tetrahydroxy-5beta-cholestane-24-one [endoplasmic reticulum] + H+ [endoplasmic reticulum] + NADPH [endoplasmic reticulum]
   Genes: SDR16C5

360. (reversible) (No15)
   1.1067e-06 prot_P80365 [extracellular] + pmet_HMR_1813_REV [endoplasmic reticulum] -> 3alpha,7alpha,12alpha,25-tetrahydroxy-5beta-cholestane-24-one [endoplasmic reticulum] + H+ [endoplasmic reticulum] + NADPH [endoplasmic reticulum]
   Genes: HSD11B2

361. (reversible) (No16)
   1.1067e-06 prot_A6NKP2 [extracellular] + pmet_HMR_1813_REV [endoplasmic reticulum] -> 3alpha,7alpha,12alpha,25-tetrahydroxy-5beta-cholestane-24-one [endoplasmic reticulum] + H+ [endoplasmic reticulum] + NADPH [endoplasmic reticulum]
   Genes: SDR42E2

362. (reversible) (No17)
   1.1067e-06 prot_Q8WUS8 [extracellular] + pmet_HMR_1813_REV [endoplasmic reticulum] -> 3alpha,7alpha,12alpha,25-tetrahydroxy-5beta-cholestane-24-one [endoplasmic reticulum] + H+ [endoplasmic reticulum] + NADPH [endoplasmic reticulum]
   Genes: SDR42E1

363. (reversible) (No18)
   1.1067e-06 prot_Q9NZC7 [extracellular] + pmet_HMR_1813_REV [endoplasmic reticulum] -> 3alpha,7alpha,12alpha,25-tetrahydroxy-5beta-cholestane-24-one [endoplasmic reticulum] + H+ [endoplasmic reticulum] + NADPH [endoplasmic reticulum]
   Genes: WWOX

364. (reversible) (No19)
   0.00018275 prot_Q04828 [extracellular] + pmet_HMR_1813_REV [endoplasmic reticulum] -> 3alpha,7alpha,12alpha,25-tetrahydroxy-5beta-cholestane-24-one [endoplasmic reticulum] + H+ [endoplasmic reticulum] + NADPH [endoplasmic reticulum]
   Genes: AKR1C1

365. (reversible) (No20)
   9.812e-07 prot_P11766 [extracellular] + pmet_HMR_1813_REV [endoplasmic reticulum] -> 3alpha,7alpha,12alpha,25-tetrahydroxy-5beta-cholestane-24-one [endoplasmic reticulum] + H+ [endoplasmic reticulum] + NADPH [endoplasmic reticulum]
   Genes: ADH5

366. (reversible) (No21)
   1.1067e-06 prot_O60218 [extracellular] + pmet_HMR_1813_REV [endoplasmic reticulum] -> 3alpha,7alpha,12alpha,25-tetrahydroxy-5beta-cholestane-24-one [endoplasmic reticulum] + H+ [endoplasmic reticulum] + NADPH [endoplasmic reticulum]
   Genes: AKR1B10

367. (reversible) (No22)
   4.7893e-05 prot_Q8NBQ5 [extracellular] + pmet_HMR_1813_REV [endoplasmic reticulum] -> 3alpha,7alpha,12alpha,25-tetrahydroxy-5beta-cholestane-24-one [endoplasmic reticulum] + H+ [endoplasmic reticulum] + NADPH [endoplasmic reticulum]
   Genes: HSD17B11

368. (reversible) (No23)
   1.1067e-06 prot_P17516 [extracellular] + pmet_HMR_1813_REV [endoplasmic reticulum] -> 3alpha,7alpha,12alpha,25-tetrahydroxy-5beta-cholestane-24-one [endoplasmic reticulum] + H+ [endoplasmic reticulum] + NADPH [endoplasmic reticulum]
   Genes: AKR1C4

369. (reversible) (No24)
   4.7893e-05 prot_Q92506 [extracellular] + pmet_HMR_1813_REV [endoplasmic reticulum] -> 3alpha,7alpha,12alpha,25-tetrahydroxy-5beta-cholestane-24-one [endoplasmic reticulum] + H+ [endoplasmic reticulum] + NADPH [endoplasmic reticulum]
   Genes: HSD17B8

370. (reversible) (No25)
   4.7893e-05 prot_C9JRZ8 [extracellular] + pmet_HMR_1813_REV [endoplasmic reticulum] -> 3alpha,7alpha,12alpha,25-tetrahydroxy-5beta-cholestane-24-one [endoplasmic reticulum] + H+ [endoplasmic reticulum] + NADPH [endoplasmic reticulum]
   Genes: AKR1B15

371. (reversible) (No26)
   1.1067e-06 prot_Q9HBH5 [extracellular] + pmet_HMR_1813_REV [endoplasmic reticulum] -> 3alpha,7alpha,12alpha,25-tetrahydroxy-5beta-cholestane-24-one [endoplasmic reticulum] + H+ [endoplasmic reticulum] + NADPH [endoplasmic reticulum]
   Genes: RDH14

372. (No1)
   cholate [endoplasmic reticulum] + H2O [endoplasmic reticulum] + NADP+ [endoplasmic reticulum] + 0.0023148 prot_P22680 [extracellular] -> 3alpha,12alpha-dihydroxy-5beta-cholanate [endoplasmic reticulum] + H+ [endoplasmic reticulum] + NADPH [endoplasmic reticulum] + O2 [endoplasmic reticulum]
   Genes: CYP7A1

373. (arm)
   3alpha,12alpha-dihydroxy-5beta-cholanate + ATP + CoA -> pmet_HMR_1833  (endoplasmic reticulum)
   Genes: SLC27A5 or SLC27A2

374. (No1)
   0.00017815 prot_Q9Y2P5 [extracellular] + pmet_HMR_1833 [endoplasmic reticulum] -> AMP [endoplasmic reticulum] + deoxycholoyl-CoA [endoplasmic reticulum] + PPi [endoplasmic reticulum]
   Genes: SLC27A5

375. (reversible) (arm)
   AMP + deoxycholoyl-CoA + PPi -> pmet_HMR_1833_REV  (endoplasmic reticulum)
   Genes: SLC27A5 or SLC27A2

376. (reversible) (No1)
   0.00017815 prot_Q9Y2P5 [extracellular] + pmet_HMR_1833_REV [endoplasmic reticulum] -> 3alpha,12alpha-dihydroxy-5beta-cholanate [endoplasmic reticulum] + ATP [endoplasmic reticulum] + CoA [endoplasmic reticulum]
   Genes: SLC27A5

377. UDP-Glucuronosyltransferase (UGT) ER (deoxycholic acid) (arm)
   3alpha,12alpha-dihydroxy-5beta-cholanate + UDP-glucuronate -> pmet_DCA24GSr  (endoplasmic reticulum)
   Genes: UGT2B7 or UGT2A1

378. UDP-Glucuronosyltransferase (UGT) ER (deoxycholic acid) (No1)
   1.9399e-07 prot_P16662 [extracellular] + pmet_DCA24GSr [endoplasmic reticulum] -> UDP [endoplasmic reticulum] + Deoxycholic acid-24glucuronide, CDA-24G [endoplasmic reticulum]
   Genes: UGT2B7

379. UDP-Glucuronosyltransferase (UGT) ER (deoxycholic acid) (No2)
   1.9399e-07 prot_Q9Y4X1 [extracellular] + pmet_DCA24GSr [endoplasmic reticulum] -> UDP [endoplasmic reticulum] + Deoxycholic acid-24glucuronide, CDA-24G [endoplasmic reticulum]
   Genes: UGT2A1

380. UDP-Glucuronosyltransferase (UGT) ER (deoxycholic acid) (arm)
   3alpha,12alpha-dihydroxy-5beta-cholanate + UDP-glucuronate -> pmet_DCA3GSr  (endoplasmic reticulum)
   Genes: UGT2B7 or UGT2A1

381. UDP-Glucuronosyltransferase (UGT) ER (deoxycholic acid) (No1)
   1.9399e-07 prot_P16662 [extracellular] + pmet_DCA3GSr [endoplasmic reticulum] -> UDP [endoplasmic reticulum] + Deoxycholic acid-3glucuronide, CDA-3G [endoplasmic reticulum]
   Genes: UGT2B7

382. UDP-Glucuronosyltransferase (UGT) ER (deoxycholic acid) (No2)
   1.9399e-07 prot_Q9Y4X1 [extracellular] + pmet_DCA3GSr [endoplasmic reticulum] -> UDP [endoplasmic reticulum] + Deoxycholic acid-3glucuronide, CDA-3G [endoplasmic reticulum]
   Genes: UGT2A1

383. (reversible) (No2)
   0.00023148 prot_O14975 [extracellular] + pmet_HMR_1833_REV [endoplasmic reticulum] -> 3alpha,12alpha-dihydroxy-5beta-cholanate [endoplasmic reticulum] + ATP [endoplasmic reticulum] + CoA [endoplasmic reticulum]
   Genes: SLC27A2

384. (No2)
   0.0095785 prot_O14975 [extracellular] + pmet_HMR_1833 [endoplasmic reticulum] -> AMP [endoplasmic reticulum] + deoxycholoyl-CoA [endoplasmic reticulum] + PPi [endoplasmic reticulum]
   Genes: SLC27A2

385. (No1)
   H+ [endoplasmic reticulum] + lithocholate [endoplasmic reticulum] + NADPH [endoplasmic reticulum] + O2 [endoplasmic reticulum] + 0.00061492 prot_Q9UNU6 [extracellular] -> 3alpha,12alpha-dihydroxy-5beta-cholanate [endoplasmic reticulum] + H2O [endoplasmic reticulum] + NADP+ [endoplasmic reticulum]
   Genes: CYP8B1

386. (No1)
   cysteine [cytosol] + O2 [cytosol] + 0.0001634 prot_Q16878 [extracellular] -> 3-sulfinoalanine [cytosol] + 2 H+ [cytosol]
   Genes: CDO1

387. (arm)
   3-sulfinoalanine + 2 H+ -> pmet_HMR_3910  (cytosol)
   Genes: GAD1 or GAD2 or CSAD

388. (No1)
   3.6075e-05 prot_Q99259 [extracellular] + pmet_HMR_3910 [cytosol] -> CO2 [cytosol] + hypotaurine [cytosol]
   Genes: GAD1

389. (No2)
   3.6075e-05 prot_Q05329 [extracellular] + pmet_HMR_3910 [cytosol] -> CO2 [cytosol] + hypotaurine [cytosol]
   Genes: GAD2

390. (No3)
   pmet_HMR_3910 [cytosol] + 4.7402e-05 prot_Q9Y600 [extracellular] -> CO2 [cytosol] + hypotaurine [cytosol]
   Genes: CSAD

391. (arm)
   H+ + L-cysteate -> pmet_HMR_8065  (cytosol)
   Genes: GAD1 or GAD2 or CSAD

392. (No1)
   3.6075e-05 prot_Q99259 [extracellular] + pmet_HMR_8065 [cytosol] -> CO2 [cytosol] + taurine [cytosol]
   Genes: GAD1

393. (No2)
   3.6075e-05 prot_Q05329 [extracellular] + pmet_HMR_8065 [cytosol] -> CO2 [cytosol] + taurine [cytosol]
   Genes: GAD2

394. (No3)
   4.7402e-05 prot_Q9Y600 [extracellular] + pmet_HMR_8065 [cytosol] -> CO2 [cytosol] + taurine [cytosol]
   Genes: CSAD

395. Cytochrome P450, Family 46, Subfamily A, Polypeptide 1 (No1)
   cholesterol [endoplasmic reticulum] + H+ [endoplasmic reticulum] + NADPH [endoplasmic reticulum] + O2 [endoplasmic reticulum] + 0.0025253 prot_Q9Y6A2 [extracellular] -> H2O [endoplasmic reticulum] + NADP+ [endoplasmic reticulum] + 24-hydroxycholesterol [endoplasmic reticulum]
   Genes: CYP46A1

396. Oxysterol 7-Alpha-Hydroxylase (No1)
   H+ [endoplasmic reticulum] + NADPH [endoplasmic reticulum] + O2 [endoplasmic reticulum] + 24-hydroxycholesterol [endoplasmic reticulum] + 0.00010808 prot_Q9NYL5 [extracellular] -> H2O [endoplasmic reticulum] + NADP+ [endoplasmic reticulum] + cholest-5-ene-3beta,7alpha,24(S)-triol [endoplasmic reticulum]
   Genes: CYP39A1

397. 3-dehydro-chenodehydroxycholic acid formation (No1)
   H+ [cytosol] + NADPH [cytosol] + O2 [cytosol] + Chenodeoxycholate [cytosol] + 2.1786e-05 prot_P08684 [extracellular] -> 2 H2O [cytosol] + NADP+ [cytosol] + 3-Dehydrochenodeoxychollyc acid; 7oxo-3alpha-hydroxy-5beta-cholan-24-oic acid [cytosol]
   Genes: CYP3A4

398. UDP-Glucuronosyltransferase (UGT) (cholic acid) (No1)
   cholate [endoplasmic reticulum] + UDP-glucuronate [endoplasmic reticulum] + 1.9399e-07 prot_Q9Y4X1 [extracellular] -> UDP [endoplasmic reticulum] + Cholic acid-24glucuronide, CA-24G [endoplasmic reticulum]
   Genes: UGT2A1

399. UDP-Glucuronosyltransferase (UGT) cytosolic (chenodeoxycholic acid) (arm)
   UDP-glucuronate + Chenodeoxycholate -> pmet_CDCA24GSc  (cytosol)
   Genes: UGT2A3 or UGT2A1 or UGT1A3

400. UDP-Glucuronosyltransferase (UGT) cytosolic (chenodeoxycholic acid) (No1)
   1.9399e-07 prot_Q6UWM9 [extracellular] + pmet_CDCA24GSc [cytosol] -> UDP [cytosol] + Chenodeoxycholic acid-24glucuronide, CDCA-24G [cytosol]
   Genes: UGT2A3

401. UDP-Glucuronosyltransferase (UGT) cytosolic (chenodeoxycholic acid) (No2)
   1.9399e-07 prot_Q9Y4X1 [extracellular] + pmet_CDCA24GSc [cytosol] -> UDP [cytosol] + Chenodeoxycholic acid-24glucuronide, CDCA-24G [cytosol]
   Genes: UGT2A1

402. UDP-Glucuronosyltransferase (UGT) cytosolic (chenodeoxycholic acid) (No3)
   1.9399e-07 prot_P35503 [extracellular] + pmet_CDCA24GSc [cytosol] -> UDP [cytosol] + Chenodeoxycholic acid-24glucuronide, CDCA-24G [cytosol]
   Genes: UGT1A3

403. UDP-Glucuronosyltransferase (UGT) (chenodeoxycholic acid) (arm)
   UDP-glucuronate + Chenodeoxycholate -> pmet_CDCA24GSr  (endoplasmic reticulum)
   Genes: UGT2A3 or UGT2A1 or UGT1A3

404. UDP-Glucuronosyltransferase (UGT) (chenodeoxycholic acid) (No1)
   1.9399e-07 prot_Q6UWM9 [extracellular] + pmet_CDCA24GSr [endoplasmic reticulum] -> UDP [endoplasmic reticulum] + Chenodeoxycholic acid-24glucuronide, CDCA-24G [endoplasmic reticulum]
   Genes: UGT2A3

405. UDP-Glucuronosyltransferase (UGT) (chenodeoxycholic acid) (No2)
   1.9399e-07 prot_Q9Y4X1 [extracellular] + pmet_CDCA24GSr [endoplasmic reticulum] -> UDP [endoplasmic reticulum] + Chenodeoxycholic acid-24glucuronide, CDCA-24G [endoplasmic reticulum]
   Genes: UGT2A1

406. UDP-Glucuronosyltransferase (UGT) (chenodeoxycholic acid) (No3)
   1.9399e-07 prot_P35503 [extracellular] + pmet_CDCA24GSr [endoplasmic reticulum] -> UDP [endoplasmic reticulum] + Chenodeoxycholic acid-24glucuronide, CDCA-24G [endoplasmic reticulum]
   Genes: UGT1A3

407. UDP-Glucuronosyltransferase (UGT) cytosolic (chenodeoxycholic acid) (arm)
   UDP-glucuronate + Chenodeoxycholate -> pmet_CDCA3GSc  (cytosol)
   Genes: UGT2A3 or UGT2B7 or UGT2A1

408. UDP-Glucuronosyltransferase (UGT) cytosolic (chenodeoxycholic acid) (No1)
   1.9399e-07 prot_Q6UWM9 [extracellular] + pmet_CDCA3GSc [cytosol] -> UDP [cytosol] + Chenodeoxycholic acid-3glucuronide, CDCA-3G [cytosol]
   Genes: UGT2A3

409. UDP-Glucuronosyltransferase (UGT) cytosolic (chenodeoxycholic acid) (No2)
   1.9399e-07 prot_P16662 [extracellular] + pmet_CDCA3GSc [cytosol] -> UDP [cytosol] + Chenodeoxycholic acid-3glucuronide, CDCA-3G [cytosol]
   Genes: UGT2B7

410. UDP-Glucuronosyltransferase (UGT) cytosolic (chenodeoxycholic acid) (No3)
   1.9399e-07 prot_Q9Y4X1 [extracellular] + pmet_CDCA3GSc [cytosol] -> UDP [cytosol] + Chenodeoxycholic acid-3glucuronide, CDCA-3G [cytosol]
   Genes: UGT2A1

411. UDP-Glucuronosyltransferase (UGT) ER (chenodeoxycholic acid) (arm)
   UDP-glucuronate + Chenodeoxycholate -> pmet_CDCA3GSr  (endoplasmic reticulum)
   Genes: UGT2A3 or UGT2B7 or UGT2A1

412. UDP-Glucuronosyltransferase (UGT) ER (chenodeoxycholic acid) (No1)
   1.9399e-07 prot_Q6UWM9 [extracellular] + pmet_CDCA3GSr [endoplasmic reticulum] -> UDP [endoplasmic reticulum] + Chenodeoxycholic acid-3glucuronide, CDCA-3G [endoplasmic reticulum]
   Genes: UGT2A3

413. UDP-Glucuronosyltransferase (UGT) ER (chenodeoxycholic acid) (No2)
   1.9399e-07 prot_P16662 [extracellular] + pmet_CDCA3GSr [endoplasmic reticulum] -> UDP [endoplasmic reticulum] + Chenodeoxycholic acid-3glucuronide, CDCA-3G [endoplasmic reticulum]
   Genes: UGT2B7

414. UDP-Glucuronosyltransferase (UGT) ER (chenodeoxycholic acid) (No3)
   1.9399e-07 prot_Q9Y4X1 [extracellular] + pmet_CDCA3GSr [endoplasmic reticulum] -> UDP [endoplasmic reticulum] + Chenodeoxycholic acid-3glucuronide, CDCA-3G [endoplasmic reticulum]
   Genes: UGT2A1

415. Chenodeoxycholic acid 6alpha-hydroxylase (No1)
   H+ [cytosol] + NADPH [cytosol] + O2 [cytosol] + Chenodeoxycholate [cytosol] + 2.1786e-05 prot_P08684 [extracellular] -> H2O [cytosol] + NADP+ [cytosol] + Hyocholic acid; gamma-Muricholate [cytosol]
   Genes: CYP3A4

416. UDP-Glucuronosyltransferase (UGT) cytosolic (hyocholic acid) (arm)
   UDP-glucuronate + Hyocholic acid; gamma-Muricholate -> pmet_HCA24GSc  (cytosol)
   Genes: UGT2A3 or UGT2B7 or UGT2A1

417. UDP-Glucuronosyltransferase (UGT) cytosolic (hyocholic acid) (No1)
   1.9399e-07 prot_Q6UWM9 [extracellular] + pmet_HCA24GSc [cytosol] -> UDP [cytosol] + Hyocholic acid-24glucuronide, HCA-24G [cytosol]
   Genes: UGT2A3

418. UDP-Glucuronosyltransferase (UGT) cytosolic (hyocholic acid) (No2)
   1.9399e-07 prot_P16662 [extracellular] + pmet_HCA24GSc [cytosol] -> UDP [cytosol] + Hyocholic acid-24glucuronide, HCA-24G [cytosol]
   Genes: UGT2B7

419. UDP-Glucuronosyltransferase (UGT) cytosolic (hyocholic acid) (No3)
   1.9399e-07 prot_Q9Y4X1 [extracellular] + pmet_HCA24GSc [cytosol] -> UDP [cytosol] + Hyocholic acid-24glucuronide, HCA-24G [cytosol]
   Genes: UGT2A1

420. UDP-Glucuronosyltransferase (UGT) cytosolic (hyocholic acid) (arm)
   UDP-glucuronate + Hyocholic acid; gamma-Muricholate -> pmet_HCA6GSc  (cytosol)
   Genes: UGT2B4 or UGT2B7

421. UDP-Glucuronosyltransferase (UGT) cytosolic (hyocholic acid) (No1)
   1.9399e-07 prot_P06133 [extracellular] + pmet_HCA6GSc [cytosol] -> UDP [cytosol] + Hyocholic acid-6glucuronide, HCA-6G [cytosol]
   Genes: UGT2B4

422. UDP-Glucuronosyltransferase (UGT) cytosolic (hyocholic acid) (No2)
   1.9399e-07 prot_P16662 [extracellular] + pmet_HCA6GSc [cytosol] -> UDP [cytosol] + Hyocholic acid-6glucuronide, HCA-6G [cytosol]
   Genes: UGT2B7

423. UDP-Glucuronosyltransferase (UGT) (hyocholic acid) (arm)
   UDP-glucuronate + Hyocholic acid; gamma-Muricholate -> pmet_HCA24GSr  (endoplasmic reticulum)
   Genes: UGT2A3 or UGT2B7 or UGT2A1

424. UDP-Glucuronosyltransferase (UGT) (hyocholic acid) (No1)
   1.9399e-07 prot_Q6UWM9 [extracellular] + pmet_HCA24GSr [endoplasmic reticulum] -> UDP [endoplasmic reticulum] + Hyocholic acid-24glucuronide, HCA-24G [endoplasmic reticulum]
   Genes: UGT2A3

425. UDP-Glucuronosyltransferase (UGT) (hyocholic acid) (No2)
   1.9399e-07 prot_P16662 [extracellular] + pmet_HCA24GSr [endoplasmic reticulum] -> UDP [endoplasmic reticulum] + Hyocholic acid-24glucuronide, HCA-24G [endoplasmic reticulum]
   Genes: UGT2B7

426. UDP-Glucuronosyltransferase (UGT) (hyocholic acid) (No3)
   1.9399e-07 prot_Q9Y4X1 [extracellular] + pmet_HCA24GSr [endoplasmic reticulum] -> UDP [endoplasmic reticulum] + Hyocholic acid-24glucuronide, HCA-24G [endoplasmic reticulum]
   Genes: UGT2A1

427. UDP-Glucuronosyltransferase (UGT) ER (hyocholic acid) (arm)
   UDP-glucuronate + Hyocholic acid; gamma-Muricholate -> pmet_HCA6GSr  (endoplasmic reticulum)
   Genes: UGT2B4 or UGT2B7

428. UDP-Glucuronosyltransferase (UGT) ER (hyocholic acid) (No1)
   1.9399e-07 prot_P06133 [extracellular] + pmet_HCA6GSr [endoplasmic reticulum] -> UDP [endoplasmic reticulum] + Hyocholic acid-6glucuronide, HCA-6G [endoplasmic reticulum]
   Genes: UGT2B4

429. UDP-Glucuronosyltransferase (UGT) ER (hyocholic acid) (No2)
   1.9399e-07 prot_P16662 [extracellular] + pmet_HCA6GSr [endoplasmic reticulum] -> UDP [endoplasmic reticulum] + Hyocholic acid-6glucuronide, HCA-6G [endoplasmic reticulum]
   Genes: UGT2B7

430. UDP-Glucuronosyltransferase (UGT) (hyodeoxycholic acid) (arm)
   UDP-glucuronate + hyodeoxycholate -> pmet_HDCA24GSr  (endoplasmic reticulum)
   Genes: UGT2A3 or UGT2A1 or UGT1A3

431. UDP-Glucuronosyltransferase (UGT) (hyodeoxycholic acid) (No1)
   1.9399e-07 prot_Q6UWM9 [extracellular] + pmet_HDCA24GSr [endoplasmic reticulum] -> H+ [endoplasmic reticulum] + UDP [endoplasmic reticulum] + Hyodeoxycholic acid-24glucuronide, HDCA-24G [endoplasmic reticulum]
   Genes: UGT2A3

432. UDP-Glucuronosyltransferase (UGT) (hyodeoxycholic acid) (No2)
   1.9399e-07 prot_Q9Y4X1 [extracellular] + pmet_HDCA24GSr [endoplasmic reticulum] -> H+ [endoplasmic reticulum] + UDP [endoplasmic reticulum] + Hyodeoxycholic acid-24glucuronide, HDCA-24G [endoplasmic reticulum]
   Genes: UGT2A1

433. UDP-Glucuronosyltransferase (UGT) (hyodeoxycholic acid) (No3)
   1.9399e-07 prot_P35503 [extracellular] + pmet_HDCA24GSr [endoplasmic reticulum] -> H+ [endoplasmic reticulum] + UDP [endoplasmic reticulum] + Hyodeoxycholic acid-24glucuronide, HDCA-24G [endoplasmic reticulum]
   Genes: UGT1A3

434. UDP-Glucuronosyltransferase (UGT) ER (hyodeoxycholic acid) (arm)
   UDP-glucuronate + hyodeoxycholate -> pmet_HDCA6GSr  (endoplasmic reticulum)
   Genes: UGT2A3 or UGT2B4 or UGT2B7 or UGT2A1

435. UDP-Glucuronosyltransferase (UGT) ER (hyodeoxycholic acid) (No1)
   1.9399e-07 prot_Q6UWM9 [extracellular] + pmet_HDCA6GSr [endoplasmic reticulum] -> H+ [endoplasmic reticulum] + UDP [endoplasmic reticulum] + Hyodeoxycholic acid-6glucuronide, HDCA-6G [endoplasmic reticulum]
   Genes: UGT2A3

436. UDP-Glucuronosyltransferase (UGT) ER (hyodeoxycholic acid) (No2)
   1.9399e-07 prot_P06133 [extracellular] + pmet_HDCA6GSr [endoplasmic reticulum] -> H+ [endoplasmic reticulum] + UDP [endoplasmic reticulum] + Hyodeoxycholic acid-6glucuronide, HDCA-6G [endoplasmic reticulum]
   Genes: UGT2B4

437. UDP-Glucuronosyltransferase (UGT) ER (hyodeoxycholic acid) (No3)
   1.9399e-07 prot_P16662 [extracellular] + pmet_HDCA6GSr [endoplasmic reticulum] -> H+ [endoplasmic reticulum] + UDP [endoplasmic reticulum] + Hyodeoxycholic acid-6glucuronide, HDCA-6G [endoplasmic reticulum]
   Genes: UGT2B7

438. UDP-Glucuronosyltransferase (UGT) ER (hyodeoxycholic acid) (No4)
   1.9399e-07 prot_Q9Y4X1 [extracellular] + pmet_HDCA6GSr [endoplasmic reticulum] -> H+ [endoplasmic reticulum] + UDP [endoplasmic reticulum] + Hyodeoxycholic acid-6glucuronide, HDCA-6G [endoplasmic reticulum]
   Genes: UGT2A1

439. UDP-Glucuronosyltransferase (UGT) ER (lithocholic acid) (arm)
   lithocholate + UDP-glucuronate -> pmet_LCA24GSr  (endoplasmic reticulum)
   Genes: UGT2A3 or UGT2B7 or UGT2A1 or UGT1A3

440. UDP-Glucuronosyltransferase (UGT) ER (lithocholic acid) (No1)
   1.9399e-07 prot_Q6UWM9 [extracellular] + pmet_LCA24GSr [endoplasmic reticulum] -> UDP [endoplasmic reticulum] + Lithocholic acid-24glucuronide, CDCA-24G [endoplasmic reticulum]
   Genes: UGT2A3

441. UDP-Glucuronosyltransferase (UGT) ER (lithocholic acid) (No2)
   1.9399e-07 prot_P16662 [extracellular] + pmet_LCA24GSr [endoplasmic reticulum] -> UDP [endoplasmic reticulum] + Lithocholic acid-24glucuronide, CDCA-24G [endoplasmic reticulum]
   Genes: UGT2B7

442. UDP-Glucuronosyltransferase (UGT) ER (lithocholic acid) (No3)
   1.9399e-07 prot_Q9Y4X1 [extracellular] + pmet_LCA24GSr [endoplasmic reticulum] -> UDP [endoplasmic reticulum] + Lithocholic acid-24glucuronide, CDCA-24G [endoplasmic reticulum]
   Genes: UGT2A1

443. UDP-Glucuronosyltransferase (UGT) ER (lithocholic acid) (No4)
   1.9399e-07 prot_P35503 [extracellular] + pmet_LCA24GSr [endoplasmic reticulum] -> UDP [endoplasmic reticulum] + Lithocholic acid-24glucuronide, CDCA-24G [endoplasmic reticulum]
   Genes: UGT1A3

444. UDP-Glucuronosyltransferase (UGT) ER (lithocholic acid) (arm)
   lithocholate + UDP-glucuronate -> pmet_LCA3GSr  (endoplasmic reticulum)
   Genes: UGT2A3 or UGT2B7 or UGT2A1

445. UDP-Glucuronosyltransferase (UGT) ER (lithocholic acid) (No1)
   1.9399e-07 prot_Q6UWM9 [extracellular] + pmet_LCA3GSr [endoplasmic reticulum] -> UDP [endoplasmic reticulum] + Lithocholic acid-3glucuronide, CDCA-3G [endoplasmic reticulum]
   Genes: UGT2A3

446. UDP-Glucuronosyltransferase (UGT) ER (lithocholic acid) (No2)
   1.9399e-07 prot_P16662 [extracellular] + pmet_LCA3GSr [endoplasmic reticulum] -> UDP [endoplasmic reticulum] + Lithocholic acid-3glucuronide, CDCA-3G [endoplasmic reticulum]
   Genes: UGT2B7

447. UDP-Glucuronosyltransferase (UGT) ER (lithocholic acid) (No3)
   1.9399e-07 prot_Q9Y4X1 [extracellular] + pmet_LCA3GSr [endoplasmic reticulum] -> UDP [endoplasmic reticulum] + Lithocholic acid-3glucuronide, CDCA-3G [endoplasmic reticulum]
   Genes: UGT2A1

448. (No1)
   5beta-cholestan-3alpha,7alpha,12alpha-triol [mitochondria] + H+ [mitochondria] + NADPH [mitochondria] + O2 [mitochondria] + 0.0038052 prot_Q02318 [extracellular] -> 5beta-cholestane-3alpha,7alpha,12alpha,26-tetrol [mitochondria] + H2O [mitochondria] + NADP+ [mitochondria]
   Genes: CYP27A1

449. (No1)
   5beta-cholestane-3alpha,7alpha,12alpha,26-tetrol [mitochondria] + NAD+ [mitochondria] + 0.0038052 prot_Q02318 [extracellular] -> 3alpha,7alpha,12alpha-trihydroxy-5beta-cholestan-26-al [mitochondria] + H+ [mitochondria] + NADH [mitochondria]
   Genes: CYP27A1

450. (No1)
   3alpha,7alpha,12alpha-trihydroxy-5beta-cholestan-26-al [mitochondria] + NADH [mitochondria] + O2 [mitochondria] + 0.0038052 prot_Q02318 [extracellular] -> 3alpha,7alpha,12alpha-trihydroxy-5beta-cholestanate [mitochondria] + H2O [mitochondria] + NAD+ [mitochondria]
   Genes: CYP27A1

451. Aldehyde Dehydrogenase (NAD+) (arm)
   3alpha,7alpha,12alpha-trihydroxy-5beta-cholestanate + 2 H+ + NADH -> pmet_RE3346M  (mitochondria)
   Genes: ALDH2 or ALDH1B1 or ALDH7A1

452. Aldehyde Dehydrogenase (NAD+) (No1)
   1.1574e-06 prot_P05091 [extracellular] + pmet_RE3346M [mitochondria] -> 3alpha,7alpha,12alpha-trihydroxy-5beta-cholestan-27-al [mitochondria] + H2O [mitochondria] + NAD+ [mitochondria]
   Genes: ALDH2

453. (No1)
   3alpha,7alpha,12alpha-trihydroxy-5beta-cholestan-27-al [mitochondria] + H+ [mitochondria] + NADH [mitochondria] + 0.0038052 prot_Q02318 [extracellular] -> 5beta-cholestane-3alpha,7alpha,12alpha,27-tetraol [mitochondria] + NAD+ [mitochondria]
   Genes: CYP27A1

454. (arm)
   5beta-cholestane-3alpha,7alpha,12alpha,27-tetraol + H+ + NADPH + O2 -> pmet_HMR_1805  (mitochondria)
   Genes: CYP2E1 or CYP27A1

455. (No1)
   1.177e-05 prot_P05181 [extracellular] + pmet_HMR_1805 [mitochondria] -> 5beta-cholestane-3alpha,7alpha,12alpha,27,27-pentaol [mitochondria] + H2O [mitochondria] + NADP+ [mitochondria]
   Genes: CYP2E1

456. (reversible) (No1)
   5beta-cholestane-3alpha,7alpha,12alpha,27,27-pentaol [mitochondria] + 0.0038052 prot_Q02318 [extracellular] -> 3alpha,7alpha,12alpha-trihydroxy-5beta-cholestan-27-al [mitochondria] + H2O [mitochondria]
   Genes: CYP27A1

457. (No1)
   3alpha,7alpha,12alpha-trihydroxy-5beta-cholestan-27-al [mitochondria] + H2O [mitochondria] + 0.0038052 prot_Q02318 [extracellular] -> 5beta-cholestane-3alpha,7alpha,12alpha,27,27-pentaol [mitochondria]
   Genes: CYP27A1

458. RE2626M (No1)
   3alpha,7alpha,12alpha-trihydroxy-5beta-cholestan-27-al [mitochondria] + H2O [mitochondria] + NADP+ [mitochondria] + 0.0038052 prot_Q02318 [extracellular] -> 3alpha,7alpha,12alpha-trihydroxy-5beta-cholestanate [mitochondria] + 2 H+ [mitochondria] + NADPH [mitochondria]
   Genes: CYP27A1

459. RE2626M (reversible) (No1)
   3alpha,7alpha,12alpha-trihydroxy-5beta-cholestanate [mitochondria] + 2 H+ [mitochondria] + NADPH [mitochondria] + 0.0038052 prot_Q02318 [extracellular] -> 3alpha,7alpha,12alpha-trihydroxy-5beta-cholestan-27-al [mitochondria] + H2O [mitochondria] + NADP+ [mitochondria]
   Genes: CYP27A1

460. RE2625M (reversible) (No1)
   3alpha,7alpha,12alpha-trihydroxy-5beta-cholestan-27-al [mitochondria] + H+ [mitochondria] + NADH [mitochondria] + 0.0038052 prot_Q02318 [extracellular] -> 5beta-cholestane-3alpha,7alpha,12alpha,26-tetrol [mitochondria] + NAD+ [mitochondria]
   Genes: CYP27A1

461. (No1)
   5beta-cholestane-3alpha,7alpha,12alpha,26-tetrol [mitochondria] + NADP+ [mitochondria] + 0.0038052 prot_Q02318 [extracellular] -> 3alpha,7alpha,12alpha-trihydroxy-5beta-cholestan-26-al [mitochondria] + H+ [mitochondria] + NADPH [mitochondria]
   Genes: CYP27A1

462. (No1)
   3alpha,7alpha,12alpha-trihydroxy-5beta-cholestan-26-al [mitochondria] + NADPH [mitochondria] + O2 [mitochondria] + 0.0038052 prot_Q02318 [extracellular] -> 3alpha,7alpha,12alpha-trihydroxy-5beta-cholestanate [mitochondria] + H2O [mitochondria] + NADP+ [mitochondria]
   Genes: CYP27A1

463. RE2625M (No1)
   5beta-cholestane-3alpha,7alpha,12alpha,26-tetrol [mitochondria] + NAD+ [mitochondria] + 0.0038052 prot_Q02318 [extracellular] -> 3alpha,7alpha,12alpha-trihydroxy-5beta-cholestan-27-al [mitochondria] + H+ [mitochondria] + NADH [mitochondria]
   Genes: CYP27A1

464. RE3251M (No1)
   5beta-cholestane-3alpha,7alpha,12alpha,26-tetrol [mitochondria] + H+ [mitochondria] + NADPH [mitochondria] + O2 [mitochondria] + 0.0038052 prot_Q02318 [extracellular] -> 5beta-cholestane-3alpha,7alpha,12alpha,27,27-pentaol [mitochondria] + H2O [mitochondria] + NADP+ [mitochondria]
   Genes: CYP27A1

465. (No2)
   0.0038052 prot_Q02318 [extracellular] + pmet_HMR_1805 [mitochondria] -> 5beta-cholestane-3alpha,7alpha,12alpha,27,27-pentaol [mitochondria] + H2O [mitochondria] + NADP+ [mitochondria]
   Genes: CYP27A1

466. (reversible) (arm)
   5beta-cholestane-3alpha,7alpha,12alpha,27-tetraol + H2O + NADP+ -> pmet_HMR_1802_REV  (mitochondria)
   Genes: CYP2E1 or CYP27A1

467. (reversible) (No1)
   6.5669e-06 prot_P05181 [extracellular] + pmet_HMR_1802_REV [mitochondria] -> 5beta-cholestan-3alpha,7alpha,12alpha-triol [mitochondria] + H+ [mitochondria] + NADPH [mitochondria] + O2 [mitochondria]
   Genes: CYP2E1

468. (arm)
   5beta-cholestan-3alpha,7alpha,12alpha-triol + H+ + NADPH + O2 -> pmet_HMR_1802  (mitochondria)
   Genes: CYP2E1 or CYP27A1

469. (No1)
   1.177e-05 prot_P05181 [extracellular] + pmet_HMR_1802 [mitochondria] -> 5beta-cholestane-3alpha,7alpha,12alpha,27-tetraol [mitochondria] + H2O [mitochondria] + NADP+ [mitochondria]
   Genes: CYP2E1

470. (reversible) (No1)
   5beta-cholestane-3alpha,7alpha,12alpha,27-tetraol [mitochondria] + NAD+ [mitochondria] + 0.0038052 prot_Q02318 [extracellular] -> 3alpha,7alpha,12alpha-trihydroxy-5beta-cholestan-27-al [mitochondria] + H+ [mitochondria] + NADH [mitochondria]
   Genes: CYP27A1

471. (No2)
   0.0038052 prot_Q02318 [extracellular] + pmet_HMR_1802 [mitochondria] -> 5beta-cholestane-3alpha,7alpha,12alpha,27-tetraol [mitochondria] + H2O [mitochondria] + NADP+ [mitochondria]
   Genes: CYP27A1

472. (reversible) (No2)
   0.0038052 prot_Q02318 [extracellular] + pmet_HMR_1802_REV [mitochondria] -> 5beta-cholestan-3alpha,7alpha,12alpha-triol [mitochondria] + H+ [mitochondria] + NADPH [mitochondria] + O2 [mitochondria]
   Genes: CYP27A1

473. Aldehyde Dehydrogenase (NAD+) (No2)
   1.1574e-06 prot_P30837 [extracellular] + pmet_RE3346M [mitochondria] -> 3alpha,7alpha,12alpha-trihydroxy-5beta-cholestan-27-al [mitochondria] + H2O [mitochondria] + NAD+ [mitochondria]
   Genes: ALDH1B1

474. Aldehyde Dehydrogenase (NAD+) (No3)
   1.1574e-06 prot_P49419 [extracellular] + pmet_RE3346M [mitochondria] -> 3alpha,7alpha,12alpha-trihydroxy-5beta-cholestan-27-al [mitochondria] + H2O [mitochondria] + NAD+ [mitochondria]
   Genes: ALDH7A1

475. (arm)
   AMP + chenodeoxycholoyl-CoA + PPi -> pmet_HMR_1727  (endoplasmic reticulum)
   Genes: SLC27A5 or SLC27A2

476. (No1)
   0.00017815 prot_Q9Y2P5 [extracellular] + pmet_HMR_1727 [endoplasmic reticulum] -> ATP [endoplasmic reticulum] + chenodiol [endoplasmic reticulum] + CoA [endoplasmic reticulum]
   Genes: SLC27A5

477. (reversible) (arm)
   ATP + chenodiol + CoA -> pmet_HMR_1727_REV  (endoplasmic reticulum)
   Genes: SLC27A5 or SLC27A2

478. (reversible) (No1)
   0.00017815 prot_Q9Y2P5 [extracellular] + pmet_HMR_1727_REV [endoplasmic reticulum] -> AMP [endoplasmic reticulum] + chenodeoxycholoyl-CoA [endoplasmic reticulum] + PPi [endoplasmic reticulum]
   Genes: SLC27A5

479. (reversible) (No2)
   0.0095785 prot_O14975 [extracellular] + pmet_HMR_1727_REV [endoplasmic reticulum] -> AMP [endoplasmic reticulum] + chenodeoxycholoyl-CoA [endoplasmic reticulum] + PPi [endoplasmic reticulum]
   Genes: SLC27A2

480. (No2)
   0.00023148 prot_O14975 [extracellular] + pmet_HMR_1727 [endoplasmic reticulum] -> ATP [endoplasmic reticulum] + chenodiol [endoplasmic reticulum] + CoA [endoplasmic reticulum]
   Genes: SLC27A2

481. (No1)
   CoA [peroxisome] + H+ [peroxisome] + taurodeoxycholate [peroxisome] + 8.4175e-07 prot_Q14032 [extracellular] -> deoxycholoyl-CoA [peroxisome] + taurine [peroxisome]
   Genes: BAAT

482. (reversible) (No1)
   deoxycholoyl-CoA [peroxisome] + taurine [peroxisome] + 8.4175e-07 prot_Q14032 [extracellular] -> CoA [peroxisome] + H+ [peroxisome] + taurodeoxycholate [peroxisome]
   Genes: BAAT

483. (reversible) (No1)
   ATP [peroxisome] + lithocholate [peroxisome] + taurine [peroxisome] + 8.4175e-07 prot_Q14032 [extracellular] -> AMP [peroxisome] + H+ [peroxisome] + PPi [peroxisome] + taurolithocholate [peroxisome]
   Genes: BAAT

484. (No1)
   AMP [peroxisome] + H+ [peroxisome] + PPi [peroxisome] + taurolithocholate [peroxisome] + 8.4175e-07 prot_Q14032 [extracellular] -> ATP [peroxisome] + lithocholate [peroxisome] + taurine [peroxisome]
   Genes: BAAT

485. Steroid Delta-Isomerase (arm)
   NAD+ + 20-hydroxycholesterol -> pmet_RE1796M  (mitochondria)
   Genes: HSD3B1 or HSD3B2

486. Steroid Delta-Isomerase (No1)
   0.0023148 prot_P14060 [extracellular] + pmet_RE1796M [mitochondria] -> H+ [mitochondria] + NADH [mitochondria] + 7alpha-hydroxycholest-4-en-3-one [mitochondria]
   Genes: HSD3B1

487. Steroid Delta-Isomerase (reversible) (arm)
   H+ + NADH + 7alpha-hydroxycholest-4-en-3-one -> pmet_RE1796M_REV  (mitochondria)
   Genes: HSD3B1 or HSD3B2

488. Steroid Delta-Isomerase (reversible) (No1)
   0.00016835 prot_P14060 [extracellular] + pmet_RE1796M_REV [mitochondria] -> NAD+ [mitochondria] + 20-hydroxycholesterol [mitochondria]
   Genes: HSD3B1

489. Steroid Delta-Isomerase (reversible) (No2)
   0.00016835 prot_P26439 [extracellular] + pmet_RE1796M_REV [mitochondria] -> NAD+ [mitochondria] + 20-hydroxycholesterol [mitochondria]
   Genes: HSD3B2

490. Steroid Delta-Isomerase (No2)
   0.0023148 prot_P26439 [extracellular] + pmet_RE1796M [mitochondria] -> H+ [mitochondria] + NADH [mitochondria] + 7alpha-hydroxycholest-4-en-3-one [mitochondria]
   Genes: HSD3B2

Subsystem: Bile acid biosynthesis